One subsystem of Path2Models BMID000000142646, a genome-scale metabolic model of Rivularia sp. PCC 7116: 1 reaction and 1 gene.
The model assigns no subsystems; reactions are grouped by the KEGG pathway of their KEGG reaction, so a group may be only a fragment of its pathway. Arrows are two-way because the pipeline did not curate directions.

- chorismate(2-) <=> isochorismate(2-) in the intracellular. chorismate hydroxymutase (EC 5.4.4.2, 5.4.99.6), encoded by Riv7116_0059.

Subsystem: Biosynthesis of siderophore group nonribosomal peptides